Phosphonate and phosphinate metabolism in an organism or community that the file does not name
Subsystem of BPE_RA12 (Devlin-Moyer/macaw), a genome-scale metabolic model of an organism or community that the file does not name. It holds 3 reactions and 3 genes.

reaction | equation | compartment | EC | gene rule | PMID
2-Phosphonoacetaldehyde phosphonohydrolase | H2O + Phosphonoacetaldehyde <-> Orthophosphate + Acetaldehyde | system | 3.11.1.1 | BP2275 | -
acetyl-CoA:demethylphosphinothricin N-acetyltransferase | Acetyl-CoA + Demethylphosphinothricin <-> CoA + N-Acetyldemethylphosphinothricin | system | 2.3.1.183 | BP0213 or BP2495 | -
acetyl-CoA:phosphinothricin N-acetyltransferase | Acetyl-CoA + L-Phosphinothricin <-> CoA + N-Acetylphosphinothricin | system | 2.3.1.183 | BP0213 or BP2495 | -